Transport, ER membrane to Golgi membrane in Yarrowia lipolytica
Subsystem of Genome-scale model of Yarrowia lipolytica W29 (yhong075-sketch/iyali26_gem), a genome-scale metabolic model of Yarrowia lipolytica. It holds 5 reactions.

- diglyceride [endosomal membrane] -> diglyceride [Golgi membrane]. diglyceride transport, ER membrane-Golgi membrane, no gene assigned. Closed in the default model.
- phosphatidate [endosomal membrane] <-> phosphatidate [Golgi membrane]. phosphatidate transport, ER membrane-Golgi membrane, no gene assigned.
- 1-phosphatidyl-1D-myo-inositol [endosomal membrane] <-> 1-phosphatidyl-1D-myo-inositol [Golgi membrane]. 1-phosphatidyl-1D-myo-inositol transport, ER membrane-Golgi membrane, no gene assigned.
- phosphatidyl-L-serine [endosomal membrane] <-> phosphatidyl-L-serine [Golgi membrane]. phosphatidyl-L-serine transport, ER membrane-Golgi membrane, no gene assigned.
- phosphatidylethanolamine [Golgi membrane] <-> phosphatidylethanolamine [endosomal membrane]. phosphatidylethanolamine transport, Golgi membrane-ER membrane, no gene assigned.